One subsystem of Vibrio cholerae O1 biovar eltor str. N16961 (ModelSEED/ProjectNotebooks), a genome-scale metabolic model of Vibrio cholerae O1 biovar El Tor str. N16961: 10 reactions and 7 genes.
The model file names no subsystems; reactions are grouped by the subsystem or pathway that their identifiers have in BiGG, VMH, KEGG or MetaCyc, so a group may be only a fragment of its pathway.

reaction | equation | compartment | EC | gene rule | PMID
L-Valine:pyruvate aminotransferase | L-Valine + Pyruvate <=> L-Alanine + 3-Methyl-2-oxobutanoate | cytosol | 2.6.1.66 | peg_19 | -
3-Carboxy-3-hydroxy-4-methylpentanoate 3-methyl-2-oxobutanoate-lyase | Acetyl-CoA + H2O + 3-Methyl-2-oxobutanoate => H+ + 2-Isopropylmalate + CoA | cytosol | 2.3.3.13, 4.1.3.12 | peg_2460 | -
2-Isopropylmalate hydro-lyase | 2-Isopropylmalate <=> 2-Isopropylmaleate + H2O | cytosol | 4.2.1.33 | peg_2463 and peg_2462 | -
3-Isopropylmalate hydro-lyase | 3-Isopropylmalate <=> 2-Isopropylmaleate + H2O | cytosol | 4.2.1.33 | peg_2463 and peg_2462 | -
(R)-2,3-Dihydroxy-3-methylpentanoate:NADP+ oxidoreductase | 2,3-Dihydroxy-3-methylvalerate + NADP <=> NADPH + H+ + (R)-3-Hydroxy-3-methyl-2-oxopentanoate | cytosol | 1.1.1.86 | peg_160 | -
(S)-2-Aceto-2-hydroxybutanoate:NADP+ oxidoreductase (isomerizing) | 2-Aceto-2-hydroxybutanoate <=> (R)-3-Hydroxy-3-methyl-2-oxopentanoate | cytosol | 1.1.1.86, 5.4.99.3 | peg_160 | -
(R)-2,3-Dihydroxy-3-methylpentanoate hydro-lyase | 2,3-Dihydroxy-3-methylvalerate => 3MOP + H2O | cytosol | 4.2.1.9 | peg_28 | -
3-Isopropylmalate:NAD+ oxidoreductase | NAD + 3-Isopropylmalate <=> NADH + 2-isopropyl-3-oxosuccinate + H+ | cytosol | 1.1.1.85 | peg_2461 | -
2-Oxo-4-methyl-3-carboxypentanoate decarboxylation | 2-isopropyl-3-oxosuccinate + H+ => CO2 + 4MOP | cytosol | - | none (spontaneous) | -
(R)-2,3-Dihydroxy-3-methylbutanoate:NADP+ oxidoreductase | 2,3-Dihydroxy-isovalerate + NADP <=> NADPH + H+ + 2-Oxo-3-hydroxyisovalerate | cytosol | 1.1.1.86 | peg_160 | -

Genes: peg_2460, peg_19, peg_160, peg_28, peg_2463, peg_2462, peg_2461

Subsystem: Valine, leucine and isoleucine biosynthesis